A KEGG organism pathway
Organism: Synechococcus sp. JA-3-3Ab (Prokaryotes > Bacteria > Cyanobacteriota > Synechococcus)
Genes are placed on KEGG's reference pathway by orthology. The organism may not use every step.

[Reaction sequence 1]
1. CO2 + D-Ribulose 1,5-bisphosphate => 3-Phospho-D-glycerate. D-Ribulose 1,5-bisphosphate + CO2 + H2O <=> 2 3-Phospho-D-glycerate (R00024, EC 4.1.1.39). Catalysed by ribulose-bisphosphate carboxylase large chain: cbbL (CYA_1194); ribulose-bisphosphate carboxylase small chain: cbbS (CYA_1196).
2. 3-Phospho-D-glycerate => 3-Phospho-D-glyceroyl phosphate. ATP + 3-Phospho-D-glycerate <=> ADP + 3-Phospho-D-glyceroyl phosphate (R01512, EC 2.7.2.3). Catalysed by phosphoglycerate kinase: pgk (CYA_0315).
3. 3-Phospho-D-glyceroyl phosphate => D-Glyceraldehyde 3-phosphate. D-Glyceraldehyde 3-phosphate + Orthophosphate + NAD+ <=> 3-Phospho-D-glyceroyl phosphate + NADH + H+ (R01061, EC 1.2.1.12, 1.2.1.59). Catalysed by glyceraldehyde 3-phosphate dehydrogenase (phosphorylating): gap-1 (CYA_0020); glyceraldehyde-3-phosphate dehydrogenase (NAD(P)+) (phosphorylating): gap-2 (CYA_0325). Alternatively: D-Glyceraldehyde 3-phosphate + Orthophosphate + NADP+ <=> 3-Phospho-D-glyceroyl phosphate + NADPH + H+ (R01063, EC 1.2.1.59). Catalysed by glyceraldehyde-3-phosphate dehydrogenase (NAD(P)+) (phosphorylating): gap-2.
4. D-Glyceraldehyde 3-phosphate <=> Glycerone phosphate (R01015, EC 5.3.1.1). Catalysed by triosephosphate isomerase (TIM): tpiA (CYA_0398).
5. D-Glyceraldehyde 3-phosphate + Glycerone phosphate => D-Fructose 1,6-bisphosphate. D-Fructose 1,6-bisphosphate <=> Glycerone phosphate + D-Glyceraldehyde 3-phosphate (R01068, EC 4.1.2.13). Catalysed by fructose-bisphosphate aldolase, class II: fba (CYA_1500).
6. D-Fructose 1,6-bisphosphate => D-Fructose 6-phosphate. D-Fructose 1,6-bisphosphate + H2O <=> D-Fructose 6-phosphate + Orthophosphate (R00762, EC 3.1.3.11). Catalysed by fructose-1,6-bisphosphatase I: fbp (CYA_1698); fructose-1,6-bisphosphatase II / sedoheptulose-1,7-bisphosphatase: glpX (CYA_0542).
7. D-Fructose 6-phosphate + D-Glyceraldehyde 3-phosphate <=> D-Erythrose 4-phosphate + D-Xylulose 5-phosphate (R01067, EC 2.2.1.1). Catalysed by transketolase: tkt (CYA_2346).
8. D-Erythrose 4-phosphate + Glycerone phosphate => Sedoheptulose 1,7-bisphosphate. Sedoheptulose 1,7-bisphosphate <=> Glycerone phosphate + D-Erythrose 4-phosphate (R01829, EC 4.1.2.13). Catalysed by fructose-bisphosphate aldolase, class II: fba.
9. From the product of step 7: D-Erythrose 4-phosphate + D-Fructose 6-phosphate => Sedoheptulose 7-phosphate + D-Glyceraldehyde 3-phosphate. Sedoheptulose 7-phosphate + D-Glyceraldehyde 3-phosphate <=> D-Erythrose 4-phosphate + D-Fructose 6-phosphate (R08575, EC 2.2.1.2). Catalysed by transaldolase: tal (CYA_0725).
10. From the product of step 8: Sedoheptulose 1,7-bisphosphate => Sedoheptulose 7-phosphate. Sedoheptulose 1,7-bisphosphate + H2O <=> Sedoheptulose 7-phosphate + Orthophosphate (R01845, EC 3.1.3.11, 3.1.3.37). Catalysed by fructose-1,6-bisphosphatase II / sedoheptulose-1,7-bisphosphatase: glpX.
11. Sedoheptulose 7-phosphate + D-Glyceraldehyde 3-phosphate <=> D-Ribose 5-phosphate + D-Xylulose 5-phosphate (R01641, EC 2.2.1.1). Catalysed by transketolase: tkt.
12. D-Ribose 5-phosphate <=> D-Ribulose 5-phosphate (R01056, EC 5.3.1.6). Catalysed by ribose 5-phosphate isomerase A: rpiA (CYA_2325).
13. From the product of step 11: D-Xylulose 5-phosphate => D-Ribulose 5-phosphate. D-Ribulose 5-phosphate <=> D-Xylulose 5-phosphate (R01529, EC 5.1.3.1). Catalysed by ribulose-phosphate 3-epimerase: rpe (CYA_0084).
14. D-Ribulose 5-phosphate => D-Ribulose 1,5-bisphosphate. ATP + D-Ribulose 5-phosphate <=> ADP + D-Ribulose 1,5-bisphosphate (R01523, EC 2.7.1.19). Catalysed by phosphoribulokinase: prk (CYA_1258).

[Further reactions]
* Phosphoenolpyruvate => Oxaloacetate. Orthophosphate + Oxaloacetate <=> H2O + Phosphoenolpyruvate + CO2 (R00345, EC 4.1.1.31). Catalysed by phosphoenolpyruvate carboxylase: ppc (CYA_0838).

This pathway is Carbon fixation in photosynthetic organisms - Synechococcus sp. JA-3-3Ab.
KEGG pathway cya00710
Class: Metabolism > Energy metabolism

[Modules complete in this genome]
* Reductive pentose phosphate cycle (Calvin cycle) (M00165)
